Exchange/demand reaction in Bacillus cereus BAG2O 1
Subsystem of AGORA2 Bacillus cereus BAG2O 1, a genome-scale metabolic model of Bacillus cereus BAG2O 1, version 2.01. It holds 209 reactions and 142 genes.

1. Demand for ATP, Cytosolic
   ATP + H2O → ADP + H+ + phosphate  (cytosol)

2. DNA replication
   → DNA replication  (cytosol)
   Genes: ICO_RS01210 and ICO_RS18275 and ICO_RS17000 and (WP_001282866.1 or ICO_RS26490) and ICO_RS01205 and ICO_RS21960 and ICO_RS20750 and ICO_RS26610 and ICO_RS19410 and (ICO_RS18200 or WP_016080527.1) and (ICO_RS19405 or WP_000375171.1) and (ICO_RS30945 or ICO_RS26385 or WP_000981963.1 or WP_043316779.1 or WP_000982013.1 or ICO_RS10115) and ICO_RS18380 and (ICO_RS31615 or ICO_RS22085) and (ICO_RS20610 or ICO_RS28225 or ICO_RS28190 or WP_016080262.1) and (WP_000435980.1 or ICO_RS26485) and (ICO_RS26465 or WP_000428018.1) and unknown gene and ICO_RS26560 and unknown gene and (ICO_RS27940 or ICO_RS26470 or ICO_RS12655) and (ICO_RS29760 or ICO_RS27420 or ICO_RS28685 or ICO_RS33405 or ICO_RS28480 or ICO_RS17665 or ICO_RS10895 or ICO_RS06895) and ICO_RS16995

3. Protein biosynthesis
   → Protein biosynthesis  (cytosol)
   Genes: ICO_RS00175 and ICO_RS18255 and ICO_RS21930 and ICO_RS00235 and ICO_RS18075 and ICO_RS00190 and ICO_RS21425 and ICO_RS21350 and ICO_RS18170 and ICO_RS21875 and ICO_RS00215 and ICO_RS00165 and ICO_RS00195 and ICO_RS22335 and ICO_RS00120 and ICO_RS21140 and (WP_016080513.1 or ICO_RS18370) and ICO_RS26365 and (ICO_RS10165 or ICO_RS18575) and ICO_RS00250 and ICO_RS21360 and ICO_RS00310 and (ICO_RS15615 or ICO_RS05280) and ICO_RS00060 and ICO_RS26380 and ICO_RS00265 and ICO_RS00185 and ICO_RS00150 and ICO_RS01275 and ICO_RS00340 and ICO_RS00145 and (ICO_RS22355 or ICO_RS24440) and ICO_RS00230 and ICO_RS18235 and ICO_RS20745 and ICO_RS00220 and ICO_RS00205 and ICO_RS18715 and ICO_RS18325 and (ICO_RS10940 or ICO_RS21945) and ICO_RS00210 and ICO_RS00290 and ICO_RS00170 and ICO_RS00335 and ICO_RS26525 and (ICO_RS21065 or ICO_RS33370) and ICO_RS26645 and ICO_RS22780 and ICO_RS21865 and ICO_RS00225 and ICO_RS00295 and ICO_RS00115 and ICO_RS26390 and ICO_RS00240 and ICO_RS00110 and (ICO_RS20845 or ICO_RS20475) and ICO_RS00260 and ICO_RS26850 and (ICO_RS10150 or ICO_RS25815) and ICO_RS01280 and ICO_RS21935 and ICO_RS00200 and ICO_RS01270 and (ICO_RS10195 or ICO_RS21135) and unknown gene and ICO_RS00070 and ICO_RS26460 and ICO_RS25650 and ICO_RS00245 and (WP_016079512.1 or ICO_RS26780) and ICO_RS20680 and ICO_RS00255 and unknown gene and ICO_RS00300 and ICO_RS00180 and unknown gene and ICO_RS21870

4. RNA transcription
   → RNA transcription  (cytosol)
   Genes: ICO_RS00135 and ICO_RS00305 and ICO_RS18240 and (ICO_RS26455 or WP_000726621.1) and ICO_RS07025 and unknown gene and (ICO_RS20605 or WP_000764066.1) and ICO_RS00130 and ICO_RS18115 and (ICO_RS18280 or WP_016080522.1) and ICO_RS26325 and unknown gene and ICO_RS26330

Boundary reactions, cytosol, leaves the system: 2-(Hydroxymethyl)phenol; 4-Hydroxy-benzyl alcohol; 5-deoxyribose; 5-Methylthio-D-ribose; S-Adenosyl-4-methylthio-2-oxobutanoate; Hydroquinone; Sodium; Biotin; 5-Deoxyadenosine; teichuronic acid (GlcA + GalNac, 45 repeating unit); [ThiS protein].

Boundary reactions, cytosol, both ways: 4,5-dihydroxy-2,3-pentanedione; Produced biomass; Peptidoglycan polymer (n-1 subunits); Sulfur; Thiocarboxy-[ThiS protein].

Boundary reactions, extracellular space, both ways: 2-Hydroxyphenylacetate; 2-Oxobutanoate; (3,4-dihydroxyphenyl)acetate; 3-Hydroxyphenylacetate; 4-Aminobutanoate; 5-Aminosalicylic Acid (Mesalamine); 5-Fluorouracil; 7-Aminoclonazepam; chenodeoxycholate; L-cysteate(1-); Tyr-194 of apo-glycogenin protein (primer for glycogen synthesis); Acetate; N-Acetyl-5-Aminosalicylic Acid; Acetoacetate; Acetaldehyde; N-acetyl-D-glucosamine; N-Acetylisoniazid; (R)-Acetoin; Adenosine; Adenosylcobalamin; D-alanine; L-alanine; L-alanyl-L-aspartate; L-alanyl-L-glutamine; L-alanyl-L-glutamate; L-alanylglycine; L-alanyl-L-histidine; L-alanyl-L-leucine; L-alanyl-L-threonine; 7-Amino Nitrozepam; Arbutin; L-arginine; Arsenobetaine; L-asparagine; arsenite; arsenate; L-aspartate; (R)-3-hydroxybutyrate; R R 2 3 Butanediol; Biotin; Butyrate; butanesulfonate; benzoate; Benzamide; calcium(2+); Cadmium; cellobiose; L-cysteinylglycine; Chloramphenicol; Choline; Cholate; Citrate; Chloride; Carbon dioxide; Co2+; crotonobetaine; Cu2+; L-cysteine; Clonazepam; deoxycholic acid; Dextrin; Gemcitabine; 2,2-Difluorodeoxyuridine; glycochenodeoxycholate; 2-deoxy-D-ribose; ethanesulfonate; Ethanol; 5-Fluorocytosine; Fe2+; Fe3+; Ferrichrome; Folate; Formate; D-Fructose; galactitol; D-Glucosamine; gamma-butyrobetaine; glycolaldehyde; glycocholate; D-glucose; D-gluconate; L-glutamine; L-glutamate; Glycine; Glycyl-L-asparagine; Glycyl-L-aspartate; glycine betaine; Glycerol; Glycerol 3-phosphate; Gly-Cys; Glycyl-L-glutamine; Glycyl-L-glutamate; glycogen, structure 2 (glycogenin-1,6-{7[1,4-Glc], 4[1,4-Glc]}); glycogen, structure 4 (glycogenin-1,6-{2[1,4-Glc], [1,4-Glc]}); glycogen, structure 5 (glycogenin-2[1,4-Glc]); Glycylleucine; Glycyl-L-methionine; Glycylphenylalanine; Glycylproline; Glycyl-L-tyrosine; proton; Water; Hydrogen sulfide; hexanesulfonate; Hg2+; L-histidine; Hypoxanthine; L-isoleucine; Isethionic acid; Isoniazid; potassium; Kestose (2 fru, 1 glc inulin-type fructo-oligosaccharide); Kestopentaose (4 fru, 1 glc inulin-type fructo-oligosaccharide); Kestotetraose (3 fru, 1 glc inulin-type fructo-oligosaccharide); D-lactate; L-lactate; L-leucine; L-lysine; Maltose; Maltohexaose; maltotriose; D-Mannose; methanol; D-Methionine; L-methionine; L-methionyl-L-alanine; L-methionine-R-sulfoxide; L-Methionine Sulfoxide; magnesium; Mn2+; D-Mannitol; Molybdate; 3-(n-Morpholino)Propanesulfonic Acid; Menaquinone 7; Menaquinone 8; methanesulfonate; Sodium; Nicotinate; Nitrosochloramphenicol; Ammonium; nickel; NMN; Nitrite; Nitrate; Nitrazepam, Benzalin, Neozepam; O2; Ornithine; Orotate; oxalate(2-); Lead.

Boundary reactions, extracellular space, both ways: L-phenylalanine; Protoheme; hydrogenphosphate; Pimelate; (R)-Pantothenate; Diphosphate; L-proline; Putrescine; Pyruvate; R406; R788 (Fostamatinib); D-ribose; Riboflavin; Salicin; D-glucitol; D-serine; L-serine; sulfate; Spermidine; starch, structure 1 (1,6-{7[1,4-Glc], 4[1,4-Glc]}); starch, structure 2 (1,6-{2[1,4-Glc], [1,4-Glc]}); Succinate; Sucrose; sulfoacetate; Taurine; taurocholate; taurochenodeoxycholate; Taurodeoxycholic acid; Thiamin; L-threonine; Trehalose; L-tryptophan; thiosulfate(2-); L-tyrosine; uracil; Urea; L-valine; Xanthine; Zinc.